L-leucine degradation I in an organism or community that the file does not name
Subsystem of Model Exported from COBRA Toolbox (sybirg/S12_gem), a genome-scale metabolic model of an organism or community that the file does not name. It holds 6 reactions and 10 genes.

reaction | equation | compartment | EC | gene rule | PMID
HYDROXYMETHYLGLUTARYL-COA-LYASE-RXN: hydroxymethylglutaryl-CoA lyase | (S)-3-hydroxy-3-methylglutaryl-CoA -> acetoacetate + acetyl-CoA | unknownCompartment1 | - | RPPX_RS20680 | -
BRANCHED-CHAINAMINOTRANSFERLEU-RXN: L-leucine:2-oxoglutarate aminotransferase;leucine aminotransferase;leucine transaminase | 2-oxoglutarate + L-leucine <-> 4-methyl-2-oxopentanoate + L-glutamate | unknownCompartment1 | - | RPPX_RS17110 | -
2KETO-4METHYL-PENTANOATE-DEHYDROG-RXN: 4-methyl-2-oxopentanoate dehydrogenase | 4-methyl-2-oxopentanoate + CoA + NAD+ -> CO2 + isovaleryl-CoA + NADH | unknownCompartment1 | - | RPPX_RS01055 or RPPX_RS02185 or RPPX_RS02190 | -
RXN0-2301: isovaleryl-CoA dehydrogenase;isovaleryl-CoA:FAD oxidoreductase | ETF-Oxidized + isovaleryl-CoA + H+ -> 3-methylcrotonyl-CoA + ETF-Reduced | unknownCompartment1 | - | RPPX_RS00580 or RPPX_RS12830 | -
METHYLCROTONYL-COA-CARBOXYLASE-RXN: 3-methylcrotonyl-CoA carboxylase | 3-methylcrotonyl-CoA + ATP + hydrogencarbonate -> ADP + H+ + phosphate + 3-methylglutaconyl-CoA | unknownCompartment1 | - | RPPX_RS00585 or RPPX_RS00595 | -
METHYLGLUTACONYL-COA-HYDRATASE-RXN: 3-methylglutaconyl-CoA hydratase;methylglutaconyl-CoA hydratase, mitochondrial | (S)-3-hydroxy-3-methylglutaryl-CoA <-> 3-methylglutaconyl-CoA + H2O | unknownCompartment1 | - | RPPX_RS00590 | -

Genes: RPPX_RS20680, RPPX_RS00580, RPPX_RS12830, RPPX_RS17110, RPPX_RS01055, RPPX_RS02185, RPPX_RS02190, RPPX_RS00590, RPPX_RS00585, RPPX_RS00595